Alanine, aspartate and glutamate metabolism in Corynebacterium glutamicum ATCC 13032
Subsystem of eciCG875 (xueliang20/MPECMM), a genome-scale metabolic model of Corynebacterium glutamicum ATCC 13032. It holds 5 reactions.
The model file names no subsystems; reactions are grouped by the subsystem or pathway that their identifiers have in BiGG, VMH, KEGG or MetaCyc, so a group may be only a fragment of its pathway.

reaction | equation | compartment | EC | gene rule | PMID
3-Aminopropanoate 2-oxoglutarate aminotransferase | 2-Oxoglutarate + beta-Alanine -> L-Glutamate + Malonate semialdehyde | cytosol | - | - | - Closed in the default model.
HOAS | 3 H+ + Glyoxylate + 2-Oxoglutarate -> CO2 + 2-hydroxy-3-oxoadipate | cytosol | - | - | - Closed in the default model.
HOAS_No1 | 3 H+ [cytosol] + Glyoxylate [cytosol] + 2-Oxoglutarate [cytosol] + 3.3529e-05 prot_Q8NRC3 -> CO2 [cytosol] + 2-hydroxy-3-oxoadipate [cytosol] | several | - | - | -
3-Aminopropanoate 2-oxoglutarate aminotransferase | 2-Oxoglutarate [cytosol] + beta-Alanine [cytosol] + 7.36811e-05 prot_Q8NT35 -> L-Glutamate [cytosol] + Malonate semialdehyde [cytosol] | several | - | - | -
3-Aminopropanoate 2-oxoglutarate aminotransferase | 2-Oxoglutarate [cytosol] + beta-Alanine [cytosol] + 1.67437e-05 prot_Q8NMX2 -> L-Glutamate [cytosol] + Malonate semialdehyde [cytosol] | several | - | - | -